AGORA2 Staphylococcus aureus M1188: CoA synthesis
Organism: Staphylococcus aureus M1188
11 reactions and 10 genes.

reaction | equation | compartment | EC | gene rule | PMID
acyl-carrier protein synthase | apoprotein + CoA -> acyl carrier protein + H+ + adenosine 3,5-bismonophosphate(4-) | cytosol | 2.7.8.7 | U71_RS12040 | -
3-methyl-2-oxobutanoate hydroxymethyltransferase | 3-methyl-2-oxobutanoate + H2O + 5,10-Methylenetetrahydrofolate -> 2-Dehydropantoate + 5,6,7,8-Tetrahydrofolate | cytosol | 2.1.2.11 | 1158473.3.2095.peg | -
2-dehydropantoate 2-reductase | 2-Dehydropantoate + H+ + NADPH -> NADP+ + (R)-Pantoate | cytosol | 1.1.1.169 | 1158473.3.1942.peg or 1158473.3.2096.peg | -
pantothenate synthase | beta-alanine + ATP + (R)-Pantoate -> AMP + H+ + (R)-Pantothenate + Diphosphate | cytosol | 6.3.2.1 | 1158473.3.2094.peg | -
Pantothenate Kinase | ATP + (R)-Pantothenate -> D-4-Phosphopantothenate + ADP + H+ | cytosol | 2.7.1.33 | 1158473.3.1633_8.peg | -
Phosphopantothenate-Cysteine Ligase | D-4-Phosphopantothenate + ATP + L-cysteine -> N-((R)-4-Phosphopantothenoyl)-L-cysteine + AMP + H+ + Diphosphate | cytosol | 6.3.2.-, 6.3.2.5 | U71_RS07420 | -
Phosphopantothenoylcysteine Decarboxylase | N-((R)-4-Phosphopantothenoyl)-L-cysteine + H+ -> CO2 + Pantetheine 4-phosphate | cytosol | 4.1.1.36 | 1158473.3.667.peg | -
Phosphopantetheine Adenylyltransferase (Ec 2.7.7.3) | ATP + H+ + Pantetheine 4-phosphate -> Dephospho-CoA + Diphosphate | cytosol | - | 1158473.3.576_15.peg | -
Dephospho Coenzyme A Kinase | ATP + Dephospho-CoA -> ADP + CoA + H+ | cytosol | 2.7.1.24 | 1158473.3.1213_12.peg | -
ATP:Pantothenate 4-Phosphotransferase | ATP + pantetheine <-> ADP + H+ + Pantetheine 4-phosphate | cytosol | 2.7.1.33 | 1158473.3.1633_8.peg | -
(R)-4-Phosphopantothenate:L-Cysteine Ligase Ec:6.3.2.5 | D-4-Phosphopantothenate + CTP + L-cysteine -> N-((R)-4-Phosphopantothenoyl)-L-cysteine + CMP + H+ + Diphosphate | cytosol | 6.3.2.5 | 1158473.3.667.peg | -